KBase model GCF_000021745.1: Glycine, serine and threonine metabolism
Organism: Methylocella silvestris BL2
23 reactions and 29 genes.
The model file names no subsystems; reactions are grouped by the subsystem or pathway that their identifiers have in BiGG, VMH, KEGG or MetaCyc, so a group may be only a fragment of its pathway.

1. ATP:L-aspartate 4-phosphotransferase, EC 2.7.2.4
   ATP + L-Aspartate <-> ADP + 4-Phospho-L-aspartate  (cytosol)
   Genes: MSIL_RS07960

2. L-Aspartate-4-semialdehyde:NADP+ oxidoreductase (phosphorylating), EC 1.2.1.11
   NADPH + H+ + 4-Phospho-L-aspartate -> NADP + Phosphate + L-Aspartate4-semialdehyde  (cytosol)
   Genes: MSIL_RS17845

3. L-Homoserine:NAD+ oxidoreductase, EC 1.1.1.3
   NAD + L-Homoserine <-> NADH + H+ + L-Aspartate4-semialdehyde  (cytosol)
   Genes: MSIL_RS10595

4. L-Homoserine:NADP+ oxidoreductase, EC 1.1.1.3
   NADP + L-Homoserine <-> NADPH + H+ + L-Aspartate4-semialdehyde  (cytosol)
   Genes: MSIL_RS10595

5. ATP:(R)-glycerate 3-phosphotransferase, EC 2.7.1.31
   ATP + Glycerate <-> ADP + H+ + 3-Phosphoglycerate  (cytosol)
   Genes: MSIL_RS08735

6. 3-Phospho-D-glycerate:NAD+ 2-oxidoreductase, EC 1.1.1.95
   NAD + 3-Phosphoglycerate <-> NADH + H+ + 3-Phosphonooxypyruvate  (cytosol)
   Genes: MSIL_RS08965 and MSIL_RS01175 and MSIL_RS07040

7. 3-Phosphoserine:2-oxoglutarate aminotransferase, EC 2.6.1.52
   2-Oxoglutarate + phosphoserine <-> L-Glutamate + 3-Phosphonooxypyruvate  (cytosol)
   Genes: MSIL_RS08960 and MSIL_RS07065

8. Sarcosine:oxygen oxidoreductase (demethylating), EC 1.5.3.1
   H2O + O2 + Sarcosine -> H2O2 + Glycine + Formaldehyde  (cytosol)
   Genes: MSIL_RS13425 and MSIL_RS13435

9. 5,10-Methylenetetrahydrofolate:glycine hydroxymethyltransferase, EC 2.1.2.1
   H2O + Glycine + 5-10-Methylenetetrahydrofolate <-> L-Serine + Tetrahydrofolate  (cytosol)
   Genes: MSIL_RS10775

10. L-serine ammonia-lyase, EC 4.2.1.13, 4.3.1.17, 4.3.1.19
   L-Serine -> NH3 + Pyruvate  (cytosol)
   Genes: MSIL_RS09195

11. L-serine hydro-lyase [adding 1-C-(indol-3-yl)glycerol 3-phosphate; L-tryptophan and glyceraldehyde-3-phosphate-forming], EC 4.2.1.20
   L-Serine + Indoleglycerol phosphate -> H2O + L-Tryptophan + Glyceraldehyde3-phosphate  (cytosol)
   Genes: MSIL_RS00755 and MSIL_RS07165

12. S-aminomethyldihydrolipoylprotein:(6S)-tetrahydrofolate aminomethyltransferase (ammonia-forming), EC 2.1.2.10
   Tetrahydrofolate + S-Aminomethyldihydrolipoylprotein -> NH3 + 5-10-Methylenetetrahydrofolate + Dihydrolipolprotein  (cytosol)
   Genes: MSIL_RS06250 and MSIL_RS06255 and MSIL_RS18305

13. dihydrolipoylprotein:NAD+ oxidoreductase, EC 1.8.1.4
   NAD + Dihydrolipolprotein <-> NADH + H+ + Lipoylprotein  (cytosol)
   Genes: MSIL_RS06250 or (MSIL_RS06245 and MSIL_RS06250 and MSIL_RS06240)

14. glycine:lipoylprotein oxidoreductase (decarboxylating and acceptor-aminomethylating), EC 1.4.4.2
   Glycine + H+ + Lipoylprotein -> CO2 + S-Aminomethyldihydrolipoylprotein  (cytosol)
   Genes: MSIL_RS06240 or MSIL_RS06245

15. glycine:oxygen oxidoreductase (deaminating), EC 1.4.3.19, 1.4.3.2, 1.4.3.3
   H2O + O2 + Glycine -> NH3 + H2O2 + Glyoxalate  (cytosol)
   Genes: MSIL_RS07225

16. Succinyl-CoA:glycine C-succinyl-transferase(decarboxylating), EC 2.3.1.37
   Glycine + H+ + Succinyl-CoA -> CoA + CO2 + 5-Aminolevulinate  (cytosol)
   Genes: MSIL_RS06015 and MSIL_RS10370

17. L-threonine acetaldehyde-lyase (glycine-forming), EC 4.1.2.5
   L-Threonine <-> Glycine + Acetaldehyde  (cytosol)
   Genes: MSIL_RS19680

18. D-Glycerate:NADP+ 2-oxidoreductase, EC 1.1.1.79, 1.1.1.81
   NADP + Glycerate <-> NADPH + H+ + Hydroxypyruvate  (cytosol)
   Genes: MSIL_RS12680

19. D-Glycerate:NAD+ 2-oxidoreductase, EC 1.1.1.26, 1.1.1.29, 1.1.1.81
   NAD + Glycerate <-> NADH + H+ + Hydroxypyruvate  (cytosol)
   Genes: MSIL_RS12680

20. ATP:L-homoserine O-phosphotransferase, EC 2.7.1.39
   ATP + L-Homoserine <-> ADP + H+ + O-Phospho-L-homoserine  (cytosol)
   Genes: MSIL_RS06460

21. O-phospho-L-homoserine phosphate-lyase (adding water;L-threonine-forming), EC 4.2.3.1, 4.2.99.2
   H2O + O-Phospho-L-homoserine -> Phosphate + L-Threonine  (cytosol)
   Genes: MSIL_RS06420

22. L-threonine ammonia-lyase (2-oxobutanoate-forming), EC 4.3.1.19
   L-Threonine -> NH3 + 2-Oxobutyrate  (cytosol)
   Genes: MSIL_RS09280

23. O-phospho-L-serine phosphohydrolase, EC 3.1.3.3
   H2O + phosphoserine -> Phosphate + L-Serine  (cytosol)
   Genes: MSIL_RS08945